A KEGG organism pathway
Organism: Methanococcus maripaludis X1 (Prokaryotes > Archaea > Methanobacteriota > Methanococcus)
Derived from the reference map by orthology, which does not show that the pathway is active here.

Reactions:
  2,4-Diamino-6-nitrotoluene <=> 2,4-Diamino-6-hydroxylaminotoluene (R08034, EC 1.2.7.1). Catalysed by pyruvate ferredoxin oxidoreductase alpha subunit: GYY_08365; pyruvate ferredoxin oxidoreductase beta subunit: GYY_08360; pyruvate ferredoxin oxidoreductase delta subunit: GYY_08370; pyruvate ferredoxin oxidoreductase gamma subunit: GYY_08375; anaerobic carbon-monoxide dehydrogenase iron sulfur subunit: GYY_08350, GYY_08355.

Compounds on the reference map, across all species:
4-Cresol; (S)-Methylmalonate semialdehyde; 2,4-Dinitrotoluene; 2,4-Diaminotoluene; Trinitrotoluene; 4-Hydroxylamino-2,6-dinitrotoluene; 2-Hydroxylamino-4,6-dinitrotoluene; 4-Amino-2,6-dinitrotoluene; 2-Amino-4,6-dinitrotoluene; 2,4-Diamino-6-nitrotoluene; 2,6-Diamino-4-nitrotoluene; 2-Amino-4-nitrotoluene; 2,4-Diamino-6-hydroxylaminotoluene; 2,4,6-Triaminotoluene; 2,4,6-Trihydroxytoluene; 2,4-Dihydroxylamino-6-nitrotoluene; 4-Amino-2-hydroxylamino-6-nitrotoluene; 4,4',6,6'-Tetranitro-2,2'-azoxytoluene; 2,4',6,6'-Tetranitro-2',4-azoxytoluene; 2,2',6,6'-Tetranitro-4,4'-azoxytoluene; 2-Amino-5-hydroxyl-4-hydroxylamino-6-nitrotoluene; 4-Acetamido-2-amino-6-nitrotoluene; 4-Methyl-5-nitrocatechol; 2-Hydroxy-5-methylquinone; 2,4,5-Trihydroxytoluene; cis,cis-2,4-Dihydroxy-5-methyl-6-oxo-2,4-hexadienoate; 4-Amino-2-nitrotoluene

The pathway described above: Nitrotoluene degradation - Methanococcus maripaludis X1
KEGG pathway mmd00633
Class: Metabolism > Xenobiotics biodegradation and metabolism

Related pathways:
  Valine, leucine and isoleucine degradation
